De Novo Triacylglycerol Biosynthesis TG(14:0/22:1(13Z)/22:4(7Z,10Z,13Z,16Z)) (SMP0073053, PW074069)

Organism: Bos taurus
Category: Metabolic

Description:
A triglyceride (TG, triacylglycerol, TAG, or triacylglyceride) is an ester derived from glycerol and three fatty acids. Triglycerides are the main constituents of body fat in humans and other animals, as well as vegetable fat. They are also present in the blood to enable the bidirectional transference of adipose fat and blood glucose from the liver, and are a major component of human skin oils (Wikipedia). De novo biosynthesis of triglycerides is also known as the phosphatidic acid pathway, and it is mainly associated with the liver and adipose tissue. All membrane-localized enzymes are coloured dark green in the image. First, dihydroxyacetone phosphate (or glycerone phosphate) from glycolysis is used by the cytosolic enzyme glycerol-3-phosphate dehydrogenase [NAD(+)] to synthesize sn-glycerol 3-phosphate. Second, the mitochondrial outer membrane enzyme glycerol-3-phosphate acyltransferase esterifies an acyl-group to the sn-1 position of sn-glycerol 3-phosphate to form 1-acyl-sn-glycerol 3-phosphate (lysophosphatidic acid or LPA). The next three steps are localized to the endoplasmic reticulum membrane. The enzyme 1-acyl-sn-glycerol-3-phosphate acyltransferase converts LPA into phosphatidic acid (1,2-diacyl-sn-glycerol 3-phosphate) by esterifying an acyl-group to the sn-2 position of the glycerol backbone. Next, magnesium-dependent phosphatidate phosphatase catalyzes the conversion of phosphatidic acid into diacylglycerol. Last, the enzyme diacylglycerol O-acyltransferase synthesizes triacylglycerol from diacylglycerol and a fatty acyl-CoA.

Proteins:
Glycerol-3-phosphate dehydrogenase [NAD(+)], cytoplasmic (GPD1, Q5EA88); Dihydroxyacetone phosphate acyltransferase (GNPAT, A4IF87); Lipin 1 (LPIN1, E1BPE8); Diacylglycerol O-acyltransferase 1 (DGAT1, Q8MK44); 1-acyl-sn-glycerol-3-phosphate acyltransferase alpha (AGPAT1, Q95JH2)

Metabolites:
Adrenoyl-CoA; Coenzyme A; DG(14:0/22:1(13Z)/0:0); Dihydroxyacetone phosphate; Erucoyl-CoA; Glycerol 3-phosphate; Hydrogen Ion; LPA(14:0/0:0); NAD; NADH; PA(14:0/22:1(13Z)); Phosphate; TG(14:0/22:1(13Z)/22:4(7Z,10Z,13Z,16Z)); Tetradecanoyl-CoA; Water

Reactions:
1. NADH + Dihydroxyacetone phosphate + Hydrogen Ion => NAD + Glycerol 3-phosphate; catalyst: Glycerol-3-phosphate dehydrogenase [NAD(+)], cytoplasmic (GPD1)
2. Tetradecanoyl-CoA + Glycerol 3-phosphate => Coenzyme A + LPA(14:0/0:0); catalyst: Dihydroxyacetone phosphate acyltransferase (GNPAT)
3. Transport: LPA(14:0/0:0) [Mitochondrial Outer Membrane] => LPA(14:0/0:0) [Endoplasmic Reticulum Membrane]
4. LPA(14:0/0:0) + Erucoyl-CoA => Coenzyme A + PA(14:0/22:1(13Z)); catalyst: 1-acyl-sn-glycerol-3-phosphate acyltransferase alpha (AGPAT1)
5. Water + PA(14:0/22:1(13Z)) => Phosphate + DG(14:0/22:1(13Z)/0:0); catalyst: Lipin 1 (LPIN1)
6. DG(14:0/22:1(13Z)/0:0) + Adrenoyl-CoA => Coenzyme A + TG(14:0/22:1(13Z)/22:4(7Z,10Z,13Z,16Z)); catalyst: Diacylglycerol O-acyltransferase 1 (DGAT1)

Linked pathways:
Glycolysis via Dihydroxyacetone phosphate